Exchange and demand reactions in Komagataella pastoris
Subsystem of Pichia pastoris genome-scale metabolic model (pkocabas80/iPichia2), a genome-scale metabolic model of Komagataella pastoris. It holds 3 reactions.

Boundary reactions, extracellular space, leaves the system: d-arabitol; bicarbonate; acetate.